Transport in Homo sapiens (part 24 of 42)
Subsystem of ecHuman-isozyme (HanhanXioyoge/ECOMAP), a genome-scale metabolic model of Homo sapiens. It holds 8982 reactions and 651 genes.
The model file names no subsystems; reactions are grouped by the subsystem or pathway that their identifiers have in BiGG, VMH, KEGG or MetaCyc, so a group may be only a fragment of its pathway.

4959. Vesicular Transport (MAR02335)
   dihomo-gamma-linolenate [lysosome] → dihomo-gamma-linolenate [endoplasmic reticulum]

4960. Free Diffusion (MAR02346), EC 4.2.1.1
   formaldehyde [extracellular] ⇌ formaldehyde [cytosol]

4961. MAR03867
   formaldehyde [cytosol] ⇌ formaldehyde [peroxisome]

4962. MAR08531
   formaldehyde [cytosol] ⇌ formaldehyde [lysosome]

4963. MAR08532
   formaldehyde [cytosol] ⇌ formaldehyde [mitochondria]

4964. Facilitated Diffusion (MAR02351), EC 4.2.1.1
   Pi [cytosol] → Pi [extracellular]
   Genes: XPR1

4965. Active Transport (MAR02360), EC 3.4.19.9
   thioredoxin [cytosol] → thioredoxin [mitochondria]

4966. Postulated Transport Reaction (MAR02379), EC 2.3.1.86
   palmitoleoyl-CoA [cytosol] ⇌ palmitoleoyl-CoA [mitochondria]

4967. ATP-Binding Cassette (ABC) Tcdb:3.A.1.211.1 (MAR02385), EC 1.3.1.27
   ATP [cytosol] + H2O [cytosol] + Gm4-Pool [cytosol] → ADP [cytosol] + H+ [cytosol] + Pi [cytosol] + Gm4-Pool [extracellular]
   Genes: ABCA1

4968. MAR02407
   (6Z,9Z,12Z,15Z,18Z)-tetracosapentaenoyl-CoA [cytosol] ⇌ (6Z,9Z,12Z,15Z,18Z)-tetracosapentaenoyl-CoA [peroxisome]
   Genes: ABCD1

4969. MAR02412
   (4Z,7Z,10Z,13Z,16Z)-docosapentaenoyl-CoA [cytosol] ⇌ (4Z,7Z,10Z,13Z,16Z)-docosapentaenoyl-CoA [peroxisome]

4970. Utilized Transport (MAR02479)
   gamma-linolenoyl-CoA [cytosol] ⇌ gamma-linolenoyl-CoA [endoplasmic reticulum]

4971. Utilized Transport (MAR02481)
   dihomo-gamma-linolenoyl-CoA [cytosol] ⇌ dihomo-gamma-linolenoyl-CoA [endoplasmic reticulum]

4972. MAR02509
   (6Z,9Z,12Z,15Z,18Z,21Z)-tetracosahexaenoyl-CoA [cytosol] ⇌ (6Z,9Z,12Z,15Z,18Z,21Z)-tetracosahexaenoyl-CoA [peroxisome]
   Genes: ABCD1

4973. MAR02514
   (4Z,7Z,10Z,13Z,16Z,19Z)-docosahexaenoyl-CoA [cytosol] ⇌ (4Z,7Z,10Z,13Z,16Z,19Z)-docosahexaenoyl-CoA [peroxisome]

4974. MAR02547
   5-oxo-EPE [cytosol] ⇌ 5-oxo-EPE [peroxisome]

4975. MAR02554
   leukotriene B5 [cytosol] ⇌ leukotriene B5 [endoplasmic reticulum]

4976. MAR03017_EXP_1
   (13Z)-eicosenoyl-CoA [cytosol] + ATP [cytosol] + H2O [cytosol] → (13Z)-eicosenoyl-CoA [peroxisome] + ADP [cytosol] + H+ [cytosol] + Pi [cytosol]
   Genes: IDH3G

4977. MAR03017_EXP_2
   (13Z)-eicosenoyl-CoA [cytosol] + ATP [cytosol] + H2O [cytosol] → (13Z)-eicosenoyl-CoA [peroxisome] + ADP [cytosol] + H+ [cytosol] + Pi [cytosol]
   Genes: PDZD4

4978. MAR03017_EXP_3
   (13Z)-eicosenoyl-CoA [cytosol] + ATP [cytosol] + H2O [cytosol] → (13Z)-eicosenoyl-CoA [peroxisome] + ADP [cytosol] + H+ [cytosol] + Pi [cytosol]
   Genes: ABCD1

4979. MAR03017_EXP_4
   (13Z)-eicosenoyl-CoA [cytosol] + ATP [cytosol] + H2O [cytosol] → (13Z)-eicosenoyl-CoA [peroxisome] + ADP [cytosol] + H+ [cytosol] + Pi [cytosol]
   Genes: SLC6A8

4980. MAR03017_EXP_5
   (13Z)-eicosenoyl-CoA [cytosol] + ATP [cytosol] + H2O [cytosol] → (13Z)-eicosenoyl-CoA [peroxisome] + ADP [cytosol] + H+ [cytosol] + Pi [cytosol]
   Genes: PNCK

4981. MAR03017_EXP_6
   (13Z)-eicosenoyl-CoA [cytosol] + ATP [cytosol] + H2O [cytosol] → (13Z)-eicosenoyl-CoA [peroxisome] + ADP [cytosol] + H+ [cytosol] + Pi [cytosol]
   Genes: SRPK3

4982. MAR03017_EXP_7
   (13Z)-eicosenoyl-CoA [cytosol] + ATP [cytosol] + H2O [cytosol] → (13Z)-eicosenoyl-CoA [peroxisome] + ADP [cytosol] + H+ [cytosol] + Pi [cytosol]
   Genes: BCAP31

4983. MAR03018
   tricosanoyl-CoA [cytosol] ⇌ tricosanoyl-CoA [peroxisome]
   Genes: ABCD1

4984. MAR03020
   (15Z)-tetracosenoyl-CoA [cytosol] → (15Z)-tetracosenoyl-CoA [peroxisome]
   Genes: ABCD1

4985. MAR03021
   12,15,18,21-tetracosatetraenoyl-CoA [cytosol] ⇌ 12,15,18,21-tetracosatetraenoyl-CoA [peroxisome]
   Genes: ABCD1

4986. MAR03022
   hexacosanoyl-CoA [cytosol] ⇌ hexacosanoyl-CoA [peroxisome]
   Genes: ABCD1

4987. MAR03023
   hexacosenoyl-CoA [cytosol] → hexacosenoyl-CoA [peroxisome]
   Genes: ABCD1

4988. MAR03024
   (9Z,12Z,15Z,18Z,21Z)-tetracosapentaenoyl-CoA [cytosol] ⇌ (9Z,12Z,15Z,18Z,21Z)-tetracosapentaenoyl-CoA [peroxisome]
   Genes: ABCD1

4989. MAR03025
   (9Z,12Z,15Z,18Z)-tetracosatetraenoyl-CoA [cytosol] ⇌ (9Z,12Z,15Z,18Z)-tetracosatetraenoyl-CoA [peroxisome]
   Genes: ABCD1

4990. MAR03106
   acetyl-CoA [cytosol] ⇌ acetyl-CoA [peroxisome]

4991. MAR03473
   ADP [cytosol] + AMP [peroxisome] → ADP [peroxisome] + AMP [cytosol]
   Genes: SLC25A17

4992. (reversible) (MAR03473_REV)
   ADP [peroxisome] + AMP [cytosol] → ADP [cytosol] + AMP [peroxisome]
   Genes: SLC25A17

4993. MAR03517, EC 1.5.1.10
   4(R),8-dimethyl-nonanoyl-CoA [cytosol] ⇌ 4(R),8-dimethyl-nonanoyl-CoA [peroxisome]
   Genes: SCP2

4994. MAR03762
   2-methyl-3-oxopropanoate [cytosol] ⇌ 2-methyl-3-oxopropanoate [mitochondria]

4995. MAR03818
   L-glutamate 5-semialdehyde [cytosol] ⇌ L-glutamate 5-semialdehyde [mitochondria]

4996. MAR03850
   sarcosine [cytosol] ⇌ sarcosine [peroxisome]

4997. MAR03858_EXP_1
   D-lactate [extracellular] + H+ [extracellular] → D-lactate [cytosol] + H+ [cytosol]
   Genes: SLC16A8

4998. MAR08513
   D-lactate [cytosol] + H+ [cytosol] → D-lactate [mitochondria] + H+ [mitochondria]
   Genes: SLC16A1

4999. (reversible) (MAR08513_REV)
   D-lactate [mitochondria] + H+ [mitochondria] → D-lactate [cytosol] + H+ [cytosol]
   Genes: SLC16A1

5000. MAR03858_EXP_2
   D-lactate [extracellular] + H+ [extracellular] → D-lactate [cytosol] + H+ [cytosol]
   Genes: SLC16A6

5001. MAR03858_EXP_3
   D-lactate [extracellular] + H+ [extracellular] → D-lactate [cytosol] + H+ [cytosol]
   Genes: SLC16A7

5002. MAR03858_EXP_4
   D-lactate [extracellular] + H+ [extracellular] → D-lactate [cytosol] + H+ [cytosol]
   Genes: SLC16A3

5003. MAR03858_EXP_5
   D-lactate [extracellular] + H+ [extracellular] → D-lactate [cytosol] + H+ [cytosol]
   Genes: SLC16A1

5004. MAR03858_EXP_6
   D-lactate [extracellular] + H+ [extracellular] → D-lactate [cytosol] + H+ [cytosol]
   Genes: SLC16A4

5005. MAR03858_EXP_7
   D-lactate [extracellular] + H+ [extracellular] → D-lactate [cytosol] + H+ [cytosol]
   Genes: SLC16A5

5006. MAR03946
   H2O2 [cytosol] ⇌ H2O2 [mitochondria]

5007. MAR03947
   H2O2 [cytosol] ⇌ H2O2 [peroxisome]

5008. MAR03953
   6-phospho-D-gluconate [cytosol] ⇌ 6-phospho-D-gluconate [endoplasmic reticulum]

5009. MAR03954
   aminoacetone [mitochondria] → aminoacetone [cytosol]

5010. Assumed Passive Diffusion into Extracellular Space (MAR11955)
   aminoacetone [extracellular] ⇌ aminoacetone [cytosol]

5011. MAR03959
   O2- [cytosol] ⇌ O2- [extracellular]

5012. MAR03987
   chitobiose [extracellular] → chitobiose [lysosome]

5013. MAR04062
   pyridoxal [cytosol] ⇌ pyridoxal [extracellular]

5014. MAR04063
   pyridoxal-phosphate [cytosol] ⇌ pyridoxal-phosphate [extracellular]

5015. MAR04249
   xanthurenate [cytosol] ⇌ xanthurenate [extracellular]

5016. MAR04266
   nicotinamide D-ribonucleotide [cytosol] ⇌ nicotinamide D-ribonucleotide [mitochondria]

5017. NADPH:NAD+ oxidoreductase (MAR04271), EC 1.6.1.1, 1.6.1.2
   H+ [inner mitochondria] + NADH [mitochondria] + NADP+ [mitochondria] → H+ [mitochondria] + NAD+ [mitochondria] + NADPH [mitochondria]
   Genes: NNT

5018. MAR04274
   deamido-NAD [cytosol] ⇌ deamido-NAD [nucleus]

5019. MAR04277
   NH3 [cytosol] ⇌ NH3 [nucleus]

5020. MAR04312
   D-glucitol [cytosol] ⇌ D-glucitol [extracellular]
   Genes: ARCN1 or COPE or COPB1 or COPG2 or COPG1 or COPB2

5021. MAR04313
   D-glucitol [cytosol] ⇌ D-glucitol [Golgi apparatus]
   Genes: ARCN1 or COPE or COPB1 or COPG2 or COPG1 or COPB2

5022. MAR04314
   D-glucitol [cytosol] ⇌ D-glucitol [lysosome]
   Genes: ARCN1 or COPE or COPB1 or COPG2 or COPG1 or COPB2

5023. MAR04432
   methylimidazoleacetic acid [cytosol] ⇌ methylimidazoleacetic acid [extracellular]

5024. Transport of 2-Methylcrotonoyl Coenzyme A into Cytosol (MAR04438)
   tiglyl-CoA [mitochondria] ⇌ tiglyl-CoA [cytosol]
   Genes: DBI

5025. Transport of (R)-3-Hydroxybutanoyl Coenzyme A into Cytosol (MAR04439)
   (R)-3-hydroxybutanoyl-CoA [mitochondria] ⇌ (R)-3-hydroxybutanoyl-CoA [cytosol]
   Genes: DBI

5026. Transport into Cytosol (Diffusion) (MAR04443)
   Adipic Acid [peroxisome] ⇌ Adipic Acid [cytosol]

5027. Transport of Adipic Acid, Diffusion (MAR10001), EC 3.1.1.4
   Adipic Acid [cytosol] ⇌ Adipic Acid [extracellular]

5028. MAR04469
   hydroxypyruvate [cytosol] ⇌ hydroxypyruvate [peroxisome]

5029. Transport of Sebacoyl Carnitine into Cytosol (MAR04479)
   Sebacoyl Carnitine [peroxisome] ⇌ Sebacoyl Carnitine [cytosol]
   Genes: SLC25A20

5030. Transport of Sebacoyl Carnitine (MAR11253)
   Sebacoyl Carnitine [extracellular] ⇌ Sebacoyl Carnitine [cytosol]

5031. Transport of Dodecanedioic Acid by Diffusion (MAR04515)
   Dodecanedioic Acid [peroxisome] ⇌ Dodecanedioic Acid [cytosol]

5032. Transport of Dodecanedioic Acid by FATP (MAR10176)
   ATP [cytosol] + H2O [cytosol] + Dodecanedioic Acid [cytosol] → ADP [cytosol] + H+ [cytosol] + Pi [cytosol] + Dodecanedioic Acid [extracellular]

5033. Transport of Dodecanedioic Acid by Diffusion (MAR10177)
   Dodecanedioic Acid [cytosol] ⇌ Dodecanedioic Acid [extracellular]

5034. MAR04538
   4alpha-hydroxytetrahydrobiopterin [cytosol] ⇌ 4alpha-hydroxytetrahydrobiopterin [nucleus]

5035. Transport of 3-Hydroxytetradecenoyl Coenzyme A from Mitochondria into Cytosol (MAR04566)
   3-Hydroxy Tetradecenoyl-7 Coenzyme A [mitochondria] ⇌ 3-Hydroxy Tetradecenoyl-7 Coenzyme A [cytosol]
   Genes: DBI

5036. Transport of 3-Hydroxytetradeca Dienoyl Coenzyme A from Mitochondria into Cytosol (MAR04578)
   3-Hydroxy Trans5,8Tetradecadienoyl Coenzyme A [mitochondria] ⇌ 3-Hydroxy Trans5,8Tetradecadienoyl Coenzyme A [cytosol]
   Genes: DBI

5037. Transport of 3-Hydroxy Trans7, 10-Hexadecadienoylcoa from Mitochondria into Cytosol (MAR04616)
   3-Hydroxy Trans7,10-Hexadecadienoyl Coenzyme A [mitochondria] ⇌ 3-Hydroxy Trans7,10-Hexadecadienoyl Coenzyme A [cytosol]
   Genes: DBI

5038. Transport of Succinyl Carnitine into Cytosol (MAR04661)
   Succinyl Carnitine [peroxisome] ⇌ Succinyl Carnitine [cytosol]
   Genes: SLC25A20

5039. Transport of Succinyl Carnitine (MAR11258)
   Succinyl Carnitine [extracellular] ⇌ Succinyl Carnitine [cytosol]

5040. Transport of Bytyrylcarnitine from Peroxisomes (MAR04674)
   O-butanoylcarnitine [peroxisome] ⇌ O-butanoylcarnitine [cytosol]
   Genes: SLC25A20

5041. Transport of Bytyrylcarnitine into Mitochondrial Matrix (MAR04677)
   O-butanoylcarnitine [cytosol] ⇌ O-butanoylcarnitine [mitochondria]
   Genes: SLC25A20

5042. Transport of Butyryl Carnitine (MAR11257), EC 1.1.1.62
   O-butanoylcarnitine [extracellular] ⇌ O-butanoylcarnitine [cytosol]

5043. MAR04684
   H+ [inner mitochondria] + phenylacetaldehyde [cytosol] → H+ [mitochondria] + phenylacetaldehyde [mitochondria]

5044. Intracellular Transport of Pacald (MAR11296)
   phenylacetaldehyde [cytosol] ⇌ phenylacetaldehyde [mitochondria]

5045. MAR04720
   pantetheine [cytosol] ⇌ pantetheine [mitochondria]

5046. MAR04721
   Na+ [extracellular] + pantothenate [extracellular] → Na+ [cytosol] + pantothenate [cytosol]
   Genes: SLC5A6

5047. Transport of (R)-Pantothenate (MAR09057)
   pantothenate [extracellular] ⇌ pantothenate [cytosol]

5048. Transport of Hexanoylcarnitine into Cytosol (MAR04726)
   Hexanoyl Carnitine [peroxisome] ⇌ Hexanoyl Carnitine [cytosol]
   Genes: SLC25A20

5049. Transport of Hexanoyl Carnitine (MAR11261)
   Hexanoyl Carnitine [extracellular] ⇌ Hexanoyl Carnitine [cytosol]

5050. Transport of Adipoyl Carnitine into Cytosol (MAR04728)
   Adipoyl Carnitine [peroxisome] ⇌ Adipoyl Carnitine [cytosol]
   Genes: SLC25A20

5051. Transport of Adipoyl Carnitine (MAR11262)
   Adipoyl Carnitine [extracellular] ⇌ Adipoyl Carnitine [cytosol]

5052. MAR04729
   N-pantothenoylcysteine [cytosol] ⇌ N-pantothenoylcysteine [mitochondria]

5053. MAR04754
   protoporphyrinogen [cytosol] → protoporphyrinogen [mitochondria]
   Genes: ABCB6

5054. MAR04756
   protoporphyrin [cytosol] ⇌ protoporphyrin [mitochondria]
   Genes: ABCB6

5055. MAR04760
   heme [cytosol] ⇌ heme [mitochondria]
   Genes: ABCB6

5056. Transport of Docosapentenoylcoa into Peroxisomes. (MAR04793)
   (4Z,7Z,10Z,13Z,16Z)-docosapentaenoyl-CoA [cytosol] + ATP [cytosol] + H2O [cytosol] → (4Z,7Z,10Z,13Z,16Z)-docosapentaenoyl-CoA [peroxisome] + ADP [cytosol] + H+ [cytosol] + Pi [cytosol]
   Genes: ABCD1 and ABCD2

5057. Transport of Docosanedioic Acid by Diffusion (MAR04809)
   Docosanedioicacid [endoplasmic reticulum] ⇌ Docosanedioicacid [cytosol]

5058. Excretion of Docosanedioic Acid (MAR04813)
   Docosanedioicacid [cytosol] ⇌ Docosanedioicacid [extracellular]

5059. Transport of Behenoylcoa into Peroxisomes (MAR04811)
   ATP [cytosol] + docosanoyl-CoA [cytosol] + H2O [cytosol] → ADP [cytosol] + docosanoyl-CoA [peroxisome] + H+ [cytosol] + Pi [cytosol]
   Genes: ABCD1 and ABCD2

5060. MAR04846
   AMP [cytosol] + ATP [endoplasmic reticulum] → AMP [endoplasmic reticulum] + ATP [cytosol]

5061. (reversible) (MAR04846_REV)
   AMP [endoplasmic reticulum] + ATP [cytosol] → AMP [cytosol] + ATP [endoplasmic reticulum]

5062. MAR04847
   adenine [cytosol] ⇌ adenine [extracellular]
   Genes: SLC29A2

5063. alpha-D-Glucose 6-phosphate ketol-isomerase (MAR04856)
   glucose-6-phosphate [cytosol] ⇌ glucose-6-phosphate [endoplasmic reticulum]
   Genes: SLC37A4

5064. MAR04873
   NH3 [cytosol] ⇌ NH3 [extracellular]
   Genes: RHAG

5065. MAR04874
   NH3 [cytosol] ⇌ NH3 [mitochondria]

5066. MAR04876
   ribose-5-phosphate [cytosol] ⇌ ribose-5-phosphate [endoplasmic reticulum]

5067. MAR04877
   ribulose-5-phosphate [cytosol] ⇌ ribulose-5-phosphate [endoplasmic reticulum]

5068. MAR04882
   uracil [cytosol] ⇌ uracil [extracellular]
   Genes: SLC29A2

5069. MAR04883
   H2O [cytosol] ⇌ H2O [endoplasmic reticulum]

5070. MAR04885
   H2O [cytosol] ⇌ H2O [extracellular]
   Genes: AQP6 or SLC5A1 or AQP8 or AQP10 or AQP5 or AQP7 or AQP3 or AQP2 or AQP4 or AQP1

5071. MAR04887
   H2O [cytosol] → H2O [lysosome]

5072. MAR04888
   H2O [cytosol] ⇌ H2O [mitochondria]
   Genes: AQP8

5073. MAR04890
   H2O [cytosol] ⇌ H2O [peroxisome]

5074. MAR04892
   H2O [cytosol] ⇌ H2O [Golgi apparatus]

5075. MAR04893
   H2O [cytosol] ⇌ H2O [nucleus]

5076. MAR04894
   O2 [cytosol] ⇌ O2 [endoplasmic reticulum]

5077. MAR04896
   O2 [cytosol] ⇌ O2 [extracellular]

5078. MAR04898
   O2 [cytosol] ⇌ O2 [mitochondria]

5079. MAR04900
   O2 [cytosol] ⇌ O2 [peroxisome]

5080. MAR04902
   O2 [cytosol] ⇌ O2 [Golgi apparatus]

5081. MAR04903
   O2 [cytosol] ⇌ O2 [lysosome]

5082. MAR04904
   O2 [cytosol] ⇌ O2 [nucleus]

5083. MAR04905
   ATP [cytosol] + Pi [mitochondria] → ATP [mitochondria] + Pi [cytosol]

5084. ATP:ADP phosphatransferase (MAR04906_EXP_1)
   ADP [endoplasmic reticulum] + ATP [cytosol] → ADP [cytosol] + ATP [endoplasmic reticulum]
   Genes: NME3

5085. ATP:ADP phosphatransferase (MAR04906_EXP_2)
   ADP [endoplasmic reticulum] + ATP [cytosol] → ADP [cytosol] + ATP [endoplasmic reticulum]
   Genes: NME4

5086. ATP:ADP phosphatransferase (MAR04906_EXP_3)
   ADP [endoplasmic reticulum] + ATP [cytosol] → ADP [cytosol] + ATP [endoplasmic reticulum]
   Genes: NME7

5087. ATP:ADP phosphatransferase (MAR04906_EXP_4)
   ADP [endoplasmic reticulum] + ATP [cytosol] → ADP [cytosol] + ATP [endoplasmic reticulum]
   Genes: AK9

5088. ATP:ADP phosphatransferase (MAR04906_EXP_5)
   ADP [endoplasmic reticulum] + ATP [cytosol] → ADP [cytosol] + ATP [endoplasmic reticulum]
   Genes: NME6

5089. ATP:ADP phosphatransferase (MAR04906_EXP_6)
   ADP [endoplasmic reticulum] + ATP [cytosol] → ADP [cytosol] + ATP [endoplasmic reticulum]
   Genes: NME1

5090. ATP:ADP phosphatransferase (MAR04906_EXP_7)
   ADP [endoplasmic reticulum] + ATP [cytosol] → ADP [cytosol] + ATP [endoplasmic reticulum]
   Genes: NME2

5091. ATP:ADP phosphatransferase (MAR04907_EXP_1)
   ADP [lysosome] + ATP [cytosol] → ADP [cytosol] + ATP [lysosome]
   Genes: NME3

5092. ATP:ADP phosphatransferase (MAR04907_EXP_2)
   ADP [lysosome] + ATP [cytosol] → ADP [cytosol] + ATP [lysosome]
   Genes: NME4

5093. ATP:ADP phosphatransferase (MAR04907_EXP_3)
   ADP [lysosome] + ATP [cytosol] → ADP [cytosol] + ATP [lysosome]
   Genes: NME7

5094. ATP:ADP phosphatransferase (MAR04907_EXP_4)
   ADP [lysosome] + ATP [cytosol] → ADP [cytosol] + ATP [lysosome]
   Genes: AK9

5095. ATP:ADP phosphatransferase (MAR04907_EXP_5)
   ADP [lysosome] + ATP [cytosol] → ADP [cytosol] + ATP [lysosome]
   Genes: NME6

5096. ATP:ADP phosphatransferase (MAR04907_EXP_6)
   ADP [lysosome] + ATP [cytosol] → ADP [cytosol] + ATP [lysosome]
   Genes: NME1

5097. ATP:ADP phosphatransferase (MAR04907_EXP_7)
   ADP [lysosome] + ATP [cytosol] → ADP [cytosol] + ATP [lysosome]
   Genes: NME2

5098. ATP:ADP phosphatransferase (MAR04908_EXP_1)
   ADP [cytosol] + ATP [peroxisome] → ADP [peroxisome] + ATP [cytosol]
   Genes: NME3

5099. ATP:ADP phosphatransferase (MAR04908_EXP_2)
   ADP [cytosol] + ATP [peroxisome] → ADP [peroxisome] + ATP [cytosol]
   Genes: NME4

5100. ATP:ADP phosphatransferase (MAR04908_EXP_3)
   ADP [cytosol] + ATP [peroxisome] → ADP [peroxisome] + ATP [cytosol]
   Genes: NME7

5101. ATP:ADP phosphatransferase (MAR04908_EXP_4)
   ADP [cytosol] + ATP [peroxisome] → ADP [peroxisome] + ATP [cytosol]
   Genes: AK9

5102. ATP:ADP phosphatransferase (MAR04908_EXP_5)
   ADP [cytosol] + ATP [peroxisome] → ADP [peroxisome] + ATP [cytosol]
   Genes: NME6

5103. ATP:ADP phosphatransferase (MAR04908_EXP_6)
   ADP [cytosol] + ATP [peroxisome] → ADP [peroxisome] + ATP [cytosol]
   Genes: NME1

5104. ATP:ADP phosphatransferase (MAR04908_EXP_7)
   ADP [cytosol] + ATP [peroxisome] → ADP [peroxisome] + ATP [cytosol]
   Genes: NME2

5105. ATP:ADP phosphatransferase (reversible) (MAR04908_REV_EXP_1)
   ADP [peroxisome] + ATP [cytosol] → ADP [cytosol] + ATP [peroxisome]
   Genes: NME3

5106. ATP:ADP phosphatransferase (reversible) (MAR04908_REV_EXP_2)
   ADP [peroxisome] + ATP [cytosol] → ADP [cytosol] + ATP [peroxisome]
   Genes: NME4

5107. ATP:ADP phosphatransferase (reversible) (MAR04908_REV_EXP_3)
   ADP [peroxisome] + ATP [cytosol] → ADP [cytosol] + ATP [peroxisome]
   Genes: NME7

5108. ATP:ADP phosphatransferase (reversible) (MAR04908_REV_EXP_4)
   ADP [peroxisome] + ATP [cytosol] → ADP [cytosol] + ATP [peroxisome]
   Genes: AK9

5109. ATP:ADP phosphatransferase (reversible) (MAR04908_REV_EXP_5)
   ADP [peroxisome] + ATP [cytosol] → ADP [cytosol] + ATP [peroxisome]
   Genes: NME6

5110. ATP:ADP phosphatransferase (reversible) (MAR04908_REV_EXP_6)
   ADP [peroxisome] + ATP [cytosol] → ADP [cytosol] + ATP [peroxisome]
   Genes: NME1

5111. ATP:ADP phosphatransferase (reversible) (MAR04908_REV_EXP_7)
   ADP [peroxisome] + ATP [cytosol] → ADP [cytosol] + ATP [peroxisome]
   Genes: NME2

5112. MAR04910_EXP_1
   3 Na+ [extracellular] + Pi [extracellular] → 3 Na+ [cytosol] + Pi [cytosol]
   Genes: SLC17A2

5113. MAR04910_EXP_2
   3 Na+ [extracellular] + Pi [extracellular] → 3 Na+ [cytosol] + Pi [cytosol]
   Genes: SLC17A3

5114. MAR04910_EXP_3
   3 Na+ [extracellular] + Pi [extracellular] → 3 Na+ [cytosol] + Pi [cytosol]
   Genes: SLC17A1

5115. MAR04910_EXP_4
   3 Na+ [extracellular] + Pi [extracellular] → 3 Na+ [cytosol] + Pi [cytosol]
   Genes: SLC34A1

5116. MAR04910_EXP_5
   3 Na+ [extracellular] + Pi [extracellular] → 3 Na+ [cytosol] + Pi [cytosol]
   Genes: SLC17A4

5117. MAR04910_EXP_6
   3 Na+ [extracellular] + Pi [extracellular] → 3 Na+ [cytosol] + Pi [cytosol]
   Genes: SLC34A2

5118. MAR04910_EXP_7
   3 Na+ [extracellular] + Pi [extracellular] → 3 Na+ [cytosol] + Pi [cytosol]
   Genes: SLC20A1

5119. MAR04910_EXP_8
   3 Na+ [extracellular] + Pi [extracellular] → 3 Na+ [cytosol] + Pi [cytosol]
   Genes: SLC20A2

5120. MAR04912_EXP_1
   2 Na+ [extracellular] + Pi [extracellular] → 2 Na+ [cytosol] + Pi [cytosol]
   Genes: SLC20A1

5121. MAR04912_EXP_2
   2 Na+ [extracellular] + Pi [extracellular] → 2 Na+ [cytosol] + Pi [cytosol]
   Genes: SLC20A2

5122. MAR04912_EXP_3
   2 Na+ [extracellular] + Pi [extracellular] → 2 Na+ [cytosol] + Pi [cytosol]
   Genes: SLC34A3

5123. MAR04913
   CoA [cytosol] ⇌ CoA [endoplasmic reticulum]

5124. MAR04914
   CoA [cytosol] ⇌ CoA [mitochondria]
   Genes: SLC25A16 or SLC25A42

5125. MAR04916
   CoA [cytosol] ⇌ CoA [nucleus]

5126. MAR04917
   CO2 [cytosol] ⇌ CO2 [endoplasmic reticulum]

5127. MAR04919
   CO2 [cytosol] ⇌ CO2 [extracellular]

5128. MAR04922
   CO2 [cytosol] ⇌ CO2 [mitochondria]

5129. MAR04924
   CO2 [cytosol] ⇌ CO2 [peroxisome]

5130. MAR04938
   3 Na+ [extracellular] + succinate [extracellular] → 3 Na+ [cytosol] + succinate [cytosol]
   Genes: SLC13A3

5131. MAR04939
   2 Na+ [extracellular] + succinate [extracellular] → 2 Na+ [cytosol] + succinate [cytosol]
   Genes: SLC13A2

5132. MAR04941
   CMP [cytosol] ⇌ CMP [endoplasmic reticulum]

5133. MAR04945
   formyl-CoA [cytosol] ⇌ formyl-CoA [peroxisome]

5134. MAR04948
   acetaldehyde [cytosol] ⇌ acetaldehyde [extracellular]

5135. MAR04955
   disialyl-T antigen [Golgi apparatus] → disialyl-T antigen [cytosol]

5136. MAR07173
   disialyl-T antigen [cytosol] ⇌ disialyl-T antigen [extracellular]

5137. MAR04961
   N-acetylglucosamine [lysosome] ⇌ N-acetylglucosamine [endoplasmic reticulum]

5138. MAR04960
   N-acetylglucosamine [cytosol] ⇌ N-acetylglucosamine [endoplasmic reticulum]

5139. MAR04962
   N-acetylglucosamine [lysosome] → N-acetylglucosamine [cytosol]

5140. MAR04969
   nicotinamide [cytosol] ⇌ nicotinamide [extracellular]

5141. MAR04979
   thymine [cytosol] → thymine [mitochondria]

5142. MAR04980
   thymine [cytosol] ⇌ thymine [extracellular]
   Genes: SLC29A2

5143. MAR04982
   sarcosine [cytosol] ⇌ sarcosine [extracellular]

5144. MAR04985
   guanine [cytosol] ⇌ guanine [extracellular]
   Genes: SLC29A2

5145. MAR04990
   H2S [cytosol] ⇌ H2S [extracellular]

5146. MAR04993
   pyridoxine [cytosol] ⇌ pyridoxine [extracellular]

5147. MAR04994
   spermidine [cytosol] ⇌ spermidine [extracellular]
   Genes: SLC22A1

5148. MAR04996
   glucosamine [extracellular] → glucosamine [cytosol]
   Genes: SLC2A1 or SLC2A2 or SLC2A4

5149. MAR05000
   ethanol [cytosol] ⇌ ethanol [extracellular]

5150. MAR05002
   ribitol [cytosol] ⇌ ribitol [extracellular]

5151. MAR05009
   NO [cytosol] ⇌ NO [extracellular]

5152. MAR05010
   pyridoxamine [cytosol] ⇌ pyridoxamine [extracellular]

5153. MAR05011
   methylglyoxal [cytosol] ⇌ methylglyoxal [extracellular]

5154. MAR05012
   N-acetyl-D-mannosamine [endoplasmic reticulum] → N-acetyl-D-mannosamine [extracellular]

5155. MAR05014
   dihydrothymine [mitochondria] → dihydrothymine [cytosol]

5156. Transport of 5, 6-Dihydrothymine, Sodium Symport (MAR09981), EC 3.1.1.4
   dihydrothymine [cytosol] + Na+ [cytosol] → dihydrothymine [extracellular] + Na+ [extracellular]

5157. Transport of 5, 6-Dihydrothymine, Sodium Symport (reversible) (MAR09981_REV), EC 3.1.1.4
   dihydrothymine [extracellular] + Na+ [extracellular] → dihydrothymine [cytosol] + Na+ [cytosol]

5158. Transport of 5, 6-Dihydrothymine, Diffusion (MAR09982), EC 3.1.1.4
   dihydrothymine [cytosol] ⇌ dihydrothymine [extracellular]

5159. MAR05020
   D-3-amino-isobutanoate [cytosol] → D-3-amino-isobutanoate [extracellular]

5160. MAR05022
   NH4+ [cytosol] ⇌ NH4+ [mitochondria]
   Genes: RHAG or RHBG or RHCG

5161. MAR05023
   NH4+ [cytosol] ⇌ NH4+ [extracellular]
   Genes: RHAG

5162. MAR05036
   guanosine [mitochondria] → guanosine [cytosol]
   Genes: SLC29A1

5163. MAR05037
   guanosine [cytosol] ⇌ guanosine [extracellular]
   Genes: SLC29A1 or SLC29A2

5164. MAR05129_EXP_1
   guanosine [extracellular] + Na+ [extracellular] → guanosine [cytosol] + Na+ [cytosol]
   Genes: SLC28A2

5165. MAR07729
   guanosine [cytosol] ⇌ guanosine [lysosome]
   Genes: SLC29A3

5166. Guanosine Transport in via Proton Symport Reversible (reversible) (MAR09889_REV)
   guanosine [cytosol] + H+ [cytosol] → guanosine [extracellular] + H+ [extracellular]
   Genes: SLC28A3

5167. MAR05129_EXP_2
   guanosine [extracellular] + Na+ [extracellular] → guanosine [cytosol] + Na+ [cytosol]
   Genes: SLC28A3

5168. MAR06360
   guanosine [extracellular] + 2 Na+ [extracellular] → guanosine [cytosol] + 2 Na+ [cytosol]
   Genes: SLC28A3

5169. Guanosine Transport in via Proton Symport Reversible (MAR09889)
   guanosine [extracellular] + H+ [extracellular] → guanosine [cytosol] + H+ [cytosol]
   Genes: SLC28A3

5170. MAR05043
   H+ [inner mitochondria] + Pi [cytosol] → H+ [mitochondria] + Pi [mitochondria]
   Genes: SLC25A3

5171. MAR05047
   Pi [lysosome] → Pi [cytosol]
   Genes: SLC25A19

5172. MAR05048
   arginine [lysosome] → arginine [cytosol]
   Genes: SLC36A1

5173. MAR05049
   asparagine [lysosome] → asparagine [cytosol]
   Genes: SLC36A1

5174. MAR05050
   aspartate [lysosome] → aspartate [cytosol]
   Genes: SLC36A1

5175. MAR05051
   cysteine [lysosome] → cysteine [cytosol]
   Genes: SLC36A1

5176. MAR05052
   glutamine [lysosome] → glutamine [cytosol]
   Genes: SLC36A1

5177. MAR05054
   histidine [lysosome] → histidine [cytosol]
   Genes: SLC36A1

5178. MAR05055
   leucine [lysosome] → leucine [cytosol]
   Genes: SLC36A1

5179. MAR05056
   lysine [lysosome] → lysine [cytosol]
   Genes: SLC36A1

5180. MAR05057
   methionine [lysosome] → methionine [cytosol]
   Genes: SLC36A1

5181. MAR05058
   phenylalanine [lysosome] → phenylalanine [cytosol]
   Genes: SLC36A1

5182. MAR05060
   serine [lysosome] → serine [cytosol]
   Genes: SLC36A1

5183. MAR05061
   tryptophan [lysosome] → tryptophan [cytosol]
   Genes: SLC36A1

5184. MAR05062
   tyrosine [lysosome] → tyrosine [cytosol]
   Genes: OCA2 or SLC36A1

5185. MAR05063
   valine [lysosome] → valine [cytosol]
   Genes: SLC36A1

5186. MAR05065
   isoleucine [lysosome] → isoleucine [cytosol]
   Genes: SLC36A1

5187. MAR05066
   threonine [lysosome] → threonine [cytosol]
   Genes: SLC36A1

5188. MAR05067
   glutamate [lysosome] → glutamate [cytosol]
   Genes: SLC36A1

5189. Transport of Dodecanedioyl Carnitine into Cytosol (MAR05103)
   Dodecanedioyl Carnitine [peroxisome] ⇌ Dodecanedioyl Carnitine [cytosol]
   Genes: SLC25A20

5190. Transport of Dodecanedioyl Carnitine (MAR11254)
   Dodecanedioyl Carnitine [extracellular] ⇌ Dodecanedioyl Carnitine [cytosol]

5191. MAR05198
   albumin [cytosol] ⇌ albumin [extracellular]

5192. MAR05197
   albumin [extracellular] → albumin [lysosome]

5193. MAR05200
   antichymotrypsin [cytosol] ⇌ antichymotrypsin [extracellular]

5194. MAR05199
   antichymotrypsin [extracellular] → antichymotrypsin [lysosome]

5195. MAR05202
   antitrypsin [cytosol] ⇌ antitrypsin [extracellular]

5196. MAR05201
   antitrypsin [extracellular] → antitrypsin [lysosome]

5197. MAR05203
   apoB100 [cytosol] → apoB100 [endoplasmic reticulum]

5198. MAR05205
   apoA1 [cytosol] → apoA1 [endoplasmic reticulum]

5199. MAR05206
   apoA1 [cytosol] ⇌ apoA1 [extracellular]

5200. MAR05204
   apoA1 [extracellular] → apoA1 [lysosome]

5201. MAR05207
   apoC1 [cytosol] → apoC1 [endoplasmic reticulum]

5202. MAR05209
   apoC2 [cytosol] → apoC2 [endoplasmic reticulum]

5203. MAR05210
   apoC3 [cytosol] → apoC3 [endoplasmic reticulum]

5204. MAR05211
   apoE [cytosol] → apoE [endoplasmic reticulum]

5205. MAR05213
   fibrinogen [cytosol] ⇌ fibrinogen [extracellular]

5206. MAR05212
   fibrinogen [extracellular] → fibrinogen [lysosome]

5207. MAR05215
   haptoglobin [cytosol] ⇌ haptoglobin [extracellular]

5208. MAR05214
   haptoglobin [extracellular] → haptoglobin [lysosome]

5209. MAR05216
   plasminogen [cytosol] ⇌ plasminogen [extracellular]

5210. MAR05217
   plasminogen [extracellular] → plasminogen [lysosome]

5211. MAR05219
   prothrombin [cytosol] ⇌ prothrombin [extracellular]

5212. MAR05218
   prothrombin [extracellular] → prothrombin [lysosome]

5213. MAR05221
   MAM00186c [cytosol] ⇌ MAM00186e [extracellular]

5214. MAR05220
   MAM00186e [extracellular] → MAM00186l [lysosome]

5215. MAR05222
   mitoApo-[ACP] [cytosol] → mitoApo-[ACP] [mitochondria]

5216. MAR05223
   mitothioredoxin [cytosol] → mitothioredoxin [mitochondria]

5217. MAR05225
   STAR [mitochondria] → STAR [cytosol]

5218. MAR05224
   STAR [cytosol] → STAR [lysosome]

5219. MAR05226
   GM2A [cytosol] → GM2A [lysosome]

5220. MAR05227
   apocytochrome-C [cytosol] ⇌ apocytochrome-C [mitochondria]

5221. MAR05228
   apocytochrome-C [cytosol] → apocytochrome-C [lysosome]

5222. MAR05230
   LPL [cytosol] → LPL [lysosome]

5223. MAR05231
   LPL [cytosol] ⇌ LPL [extracellular]

5224. MAR05232
   HDL remnant [extracellular] → HDL remnant [lysosome]

5225. MAR05236
   HDL [endoplasmic reticulum] → HDL [extracellular]

5226. MAR05237
   LDL remnant [extracellular] → LDL remnant [lysosome]

5227. MAR05240
   LDL [endoplasmic reticulum] → LDL [extracellular]

5228. MAR05241
   VLDL remnant [extracellular] → VLDL remnant [lysosome]
   Genes: LDLR

5229. MAR05245
   VLDL [endoplasmic reticulum] → VLDL [extracellular]

5230. MAR05246
   chylomicron remnant [extracellular] → chylomicron remnant [lysosome]
   Genes: LDLR

5231. MAR05248
   TAG-LD pool [lysosome] → TAG-LD pool [endoplasmic reticulum]

5232. MAR05250
   PI pool [lysosome] → PI pool [endoplasmic reticulum]

5233. MAR05251
   PC-LD pool [lysosome] → PC-LD pool [endoplasmic reticulum]

5234. MAR05252
   PE-LD pool [lysosome] → PE-LD pool [endoplasmic reticulum]

5235. Transport of Lysophosphatidylethanolamine (MAR07178)
   2 PE-LD pool [cytosol] ⇌ 2 PE-LD pool [endoplasmic reticulum]
   Genes: FABP1

5236. MAR05253
   PS-LD pool [lysosome] → PS-LD pool [endoplasmic reticulum]

5237. MAR00466
   PS-LD pool [cytosol] ⇌ PS-LD pool [endoplasmic reticulum]

5238. MAR05255
   2-lysolecithin pool [lysosome] → 2-lysolecithin pool [endoplasmic reticulum]

5239. MAR05296
   methanol [cytosol] ⇌ methanol [extracellular]

5240. MAR05303
   ATP [cytosol] ⇌ ATP [extracellular]

5241. MAR05304
   dTMP [cytosol] ⇌ dTMP [mitochondria]

5242. MAR05342_EXP_1
   H+ [cytosol] + Pi [cytosol] → H+ [endoplasmic reticulum] + Pi [endoplasmic reticulum]
   Genes: SLC17A7

5243. MAR05342_EXP_2
   H+ [cytosol] + Pi [cytosol] → H+ [endoplasmic reticulum] + Pi [endoplasmic reticulum]
   Genes: SLC17A3

5244. (reversible) (MAR05342_REV_EXP_1)
   H+ [endoplasmic reticulum] + Pi [endoplasmic reticulum] → H+ [cytosol] + Pi [cytosol]
   Genes: SLC17A7

5245. (reversible) (MAR05342_REV_EXP_2)
   H+ [endoplasmic reticulum] + Pi [endoplasmic reticulum] → H+ [cytosol] + Pi [cytosol]
   Genes: SLC17A3

5246. MAR05344
   H+ [cytosol] + Pi [cytosol] → H+ [peroxisome] + Pi [peroxisome]

5247. (reversible) (MAR05344_REV)
   H+ [peroxisome] + Pi [peroxisome] → H+ [cytosol] + Pi [cytosol]

5248. MAR05346
   PPi [cytosol] ⇌ PPi [peroxisome]

5249. MAR05347
   PPi [cytosol] ⇌ PPi [endoplasmic reticulum]

5250. MAR05354
   CDP-choline [cytosol] ⇌ CDP-choline [endoplasmic reticulum]

5251. MAR05422
   PPi [cytosol] ⇌ PPi [nucleus]

5252. MAR05430_EXP_1
   H+ [cytosol] + Na+ [extracellular] → H+ [extracellular] + Na+ [cytosol]
   Genes: SLC9A3

5253. MAR05430_EXP_2
   H+ [cytosol] + Na+ [extracellular] → H+ [extracellular] + Na+ [cytosol]
   Genes: SLC9A1

5254. MAR05430_EXP_3
   H+ [cytosol] + Na+ [extracellular] → H+ [extracellular] + Na+ [cytosol]
   Genes: SLC9A2

5255. MAR05430_EXP_4
   H+ [cytosol] + Na+ [extracellular] → H+ [extracellular] + Na+ [cytosol]
   Genes: SLC9A5

5256. MAR05430_EXP_5
   H+ [cytosol] + Na+ [extracellular] → H+ [extracellular] + Na+ [cytosol]
   Genes: SLC9A4

5257. MAR05430_EXP_6
   H+ [cytosol] + Na+ [extracellular] → H+ [extracellular] + Na+ [cytosol]
   Genes: SLC9A9

5258. MAR05433
   K+ [cytosol] → K+ [extracellular]
   Genes: (ABCC8 and KCNJ8) or (ABCC9 and KCNJ8) or (ABCC8 and KCNJ11) or (ABCC9 and KCNJ11)

5259. MAR05453
   Na+ [cytosol] ⇌ Na+ [peroxisome]

5260. MAR05993
   citrate [extracellular] + H+ [extracellular] → citrate [cytosol] + H+ [cytosol]

5261. MAR05994_EXP_1
   citrate [extracellular] + Na+ [extracellular] → citrate [cytosol] + Na+ [cytosol]
   Genes: SLC13A2

5262. MAR05994_EXP_2
   citrate [extracellular] + Na+ [extracellular] → citrate [cytosol] + Na+ [cytosol]
   Genes: SLC13A5

5263. MAR05995
   citrate [extracellular] + 2 Na+ [extracellular] → citrate [cytosol] + 2 Na+ [cytosol]
   Genes: SLC13A2

5264. MAR05996_EXP_1
   citrate [extracellular] + 3 Na+ [extracellular] → citrate [cytosol] + 3 Na+ [cytosol]
   Genes: SLC7A6

5265. MAR05996_EXP_2
   citrate [extracellular] + 3 Na+ [extracellular] → citrate [cytosol] + 3 Na+ [cytosol]
   Genes: SLC13A3

5266. MAR05997
   citrate [extracellular] + 4 Na+ [extracellular] → citrate [cytosol] + 4 Na+ [cytosol]
   Genes: SLC13A5

5267. MAR06057
   Na+ [extracellular] + Pi [extracellular] → Na+ [cytosol] + Pi [cytosol]
   Genes: SLC17A1

5268. ATP:ADP phosphatransferase (MAR06328_EXP_1)
   ADP [cytosol] + ATP [mitochondria] → ADP [mitochondria] + ATP [cytosol]
   Genes: SLC25A5

5269. ATP:ADP phosphatransferase (MAR06328_EXP_2)
   ADP [cytosol] + ATP [mitochondria] → ADP [mitochondria] + ATP [cytosol]
   Genes: SLC25A4

5270. ATP:ADP phosphatransferase (MAR06328_EXP_3)
   ADP [cytosol] + ATP [mitochondria] → ADP [mitochondria] + ATP [cytosol]
   Genes: SLC25A6

5271. ATP:ADP phosphatransferase (reversible) (MAR06328_REV_EXP_1)
   ADP [mitochondria] + ATP [cytosol] → ADP [cytosol] + ATP [mitochondria]
   Genes: SLC25A5

5272. ATP:ADP phosphatransferase (reversible) (MAR06328_REV_EXP_2)
   ADP [mitochondria] + ATP [cytosol] → ADP [cytosol] + ATP [mitochondria]
   Genes: SLC25A4

5273. ATP:ADP phosphatransferase (reversible) (MAR06328_REV_EXP_3)
   ADP [mitochondria] + ATP [cytosol] → ADP [cytosol] + ATP [mitochondria]
   Genes: SLC25A6

5274. MAR06386
   glucose-6-phosphate [cytosol] + Pi [endoplasmic reticulum] → glucose-6-phosphate [endoplasmic reticulum] + Pi [cytosol]
   Genes: SLC37A4

5275. MAR06387
   Na+ [cytosol] + Pi [cytosol] → Na+ [endoplasmic reticulum] + Pi [endoplasmic reticulum]

5276. (reversible) (MAR06387_REV)
   Na+ [endoplasmic reticulum] + Pi [endoplasmic reticulum] → Na+ [cytosol] + Pi [cytosol]

5277. MAR06388
   Pi [endoplasmic reticulum] + PPi [cytosol] → Pi [cytosol] + PPi [endoplasmic reticulum]

5278. (reversible) (MAR06388_REV)
   Pi [cytosol] + PPi [endoplasmic reticulum] → Pi [endoplasmic reticulum] + PPi [cytosol]

5279. MAR06424
   alpha-tocotrienol [cytosol] ⇌ alpha-tocotrienol [extracellular]

5280. MAR06425
   alpha-tocotrienol [cytosol] ⇌ alpha-tocotrienol [endoplasmic reticulum]

5281. MAR06430
   13-carboxy-alpha-tocotrienol [endoplasmic reticulum] → 13-carboxy-alpha-tocotrienol [cytosol]

5282. MAR06431
   13-carboxy-alpha-tocotrienol [cytosol] → 13-carboxy-alpha-tocotrienol [mitochondria]

5283. MAR06438
   3-carboxy-alpha-chromanol [cytosol] ⇌ 3-carboxy-alpha-chromanol [mitochondria]

5284. MAR06439
   gamma-tocotrienol [extracellular] → gamma-tocotrienol [cytosol]

5285. MAR06440
   gamma-tocotrienol [cytosol] ⇌ gamma-tocotrienol [endoplasmic reticulum]

5286. MAR06445
   13-carboxy-gamma-tocotrienol [endoplasmic reticulum] → 13-carboxy-gamma-tocotrienol [cytosol]

5287. MAR06446
   13-carboxy-gamma-tocotrienol [cytosol] → 13-carboxy-gamma-tocotrienol [mitochondria]

5288. MAR06454
   gamma-carboxyethyl-hydroxychroman [mitochondria] → gamma-carboxyethyl-hydroxychroman [cytosol]

5289. MAR06455
   5-carboxy-gamma-chromanol [mitochondria] + H+ [mitochondria] → 5-carboxy-gamma-chromanol [cytosol] + H+ [cytosol]

5290. MAR06462
   gamma-tocopherol [cytosol] ⇌ gamma-tocopherol [extracellular]

5291. MAR06463
   gamma-tocopherol [cytosol] ⇌ gamma-tocopherol [endoplasmic reticulum]

5292. MAR06468
   13-carboxy-gamma-tocopherol [cytosol] ⇌ 13-carboxy-gamma-tocopherol [endoplasmic reticulum]

5293. MAR06469
   13-carboxy-gamma-tocopherol [cytosol] → 13-carboxy-gamma-tocopherol [mitochondria]

5294. MAR06474
   alpha-tocopherol [cytosol] ⇌ alpha-tocopherol [extracellular]
   Genes: NPC1L1 and SCARB1

5295. MAR06475
   alpha-tocopherol [cytosol] ⇌ alpha-tocopherol [endoplasmic reticulum]

5296. MAR06480
   13-carboxy-alpha-tocopherol [endoplasmic reticulum] → 13-carboxy-alpha-tocopherol [cytosol]

5297. MAR06481
   13-carboxy-alpha-tocopherol [cytosol] → 13-carboxy-alpha-tocopherol [mitochondria]

5298. Transport of Glutaryl Coenzyme A from Mitochondria into Cytosol (MAR06485)
   glutaryl-CoA [mitochondria] ⇌ glutaryl-CoA [cytosol]
   Genes: DBI

5299. Transport of (S)-3-Hydroxydecanoyl Coenzyme A from Mitochondria into the Cytosol (MAR06487)
   (S)-hydroxydecanoyl-CoA [mitochondria] ⇌ (S)-hydroxydecanoyl-CoA [cytosol]
   Genes: DBI

5300. Transport of (S)-3-Hydroxydodecanoyl Coenzyme A from Mitochondria into the Cytosol (MAR06489)
   (S)-3-hydroxydodecanoyl-CoA [mitochondria] ⇌ (S)-3-hydroxydodecanoyl-CoA [cytosol]
   Genes: DBI

5301. Transport of 3-Hydroxyhexadecanoylcoa from Mitochondria into the Cytosol (MAR06491)
   3-Hydroxyhexadecanoyl Coenzyme A [mitochondria] ⇌ 3-Hydroxyhexadecanoyl Coenzyme A [cytosol]
   Genes: DBI

5302. Transport of 3-Hydroxyhexadecenoylcoa from Mitochondria into the Cytosol (MAR06493)
   3-Hydroxyhexadecenoyl Coenzyme A [mitochondria] ⇌ 3-Hydroxyhexadecenoyl Coenzyme A [cytosol]
   Genes: DBI

5303. Transport of Hexadecanedioc Acid by Diffusion (MAR06498)
   Hexadecanediocacid [cytosol] ⇌ Hexadecanediocacid [endoplasmic reticulum]

5304. Transport of Hexadecanedioyl Coa (MAR06499)
   Hexadecanedioyl Coenzyme A [endoplasmic reticulum] ⇌ Hexadecanedioyl Coenzyme A [cytosol]
   Genes: DBI

5305. Transport of Hexadecanedioyl Coa (MAR06502)
   Hexadecanedioyl Coenzyme A [endoplasmic reticulum] → Hexadecanedioyl Coenzyme A [peroxisome]
   Genes: DBI

5306. Transport of 3-Hydroxyisovalerylcoa from Mitochondria into the Cytosol (MAR06503)
   3-Hydroxyisovaleryl Coenzyme A [mitochondria] ⇌ 3-Hydroxyisovaleryl Coenzyme A [cytosol]
   Genes: DBI

5307. MAR06512
   FAD [cytosol] ⇌ FAD [extracellular]
   Genes: MTREX or PHPT1 or MTMR1 or PLPP1 or TRNT1 or MTMR2 or SGPP1 or MTMR6 or PLPP2 or PLPP3 or SGPP2

5308. MAR06513
   FAD [mitochondria] + FADH2 [cytosol] → FAD [cytosol] + FADH2 [mitochondria]

5309. (reversible) (MAR06513_REV)
   FAD [cytosol] + FADH2 [mitochondria] → FAD [mitochondria] + FADH2 [cytosol]

5310. MAR06516
   hydrogen-cyanide [cytosol] ⇌ hydrogen-cyanide [extracellular]

5311. MAR06517
   hydrogen-cyanide [cytosol] ⇌ hydrogen-cyanide [mitochondria]

5312. Transport of (S)-3-Hydroxyoctadecanoyl Coenzyme A from Mitochondria into the Cytosol (MAR06528)
   (S)-3-Hydroxyoctadecanoyl Coenzyme A [mitochondria] ⇌ (S)-3-Hydroxyoctadecanoyl Coenzyme A [cytosol]
   Genes: DBI